# Ascorbate and aldarate metabolism - Geobacter sp. FeAm09
KEGG pathway gef00053
Organism: Geobacter sp. FeAm09 (Prokaryotes > Bacteria > Thermodesulfobacteriota > Geobacter)
Derived from the reference map by orthology, which does not show that the pathway is active here.
Class: Metabolism > Carbohydrate metabolism

[UDP-GlcA/GalA biosynthesis, UDP-Glc => UDP-GlcA => UDP-GalA (module M00999, complete in this genome)]
Step 1: UDP-glucose => UDP-glucuronate. UDP-glucose + H2O + 2 NAD+ <=> UDP-glucuronate + 2 NADH + 2 H+ (R00286, EC 1.1.1.22). Catalysed by UDPglucose 6-dehydrogenase: FO488_05810.
Step 2: UDP-glucuronate <=> UDP-D-galacturonate (R01385, EC 5.1.3.6). Catalysed by UDP-glucuronate 4-epimerase: FO488_01075.

[Modules complete in this genome]
UDP-GlcA/GalA biosynthesis, UDP-Glc => UDP-GlcA => UDP-GalA (M00999)
